One subsystem of Plasmodium vivax Sal-1_GCF_000002415.2.seed (wupeng1998/PEAR), a genome-scale metabolic model of Plasmodium vivax: 28 reactions and 9 genes.
The model file names no subsystems; reactions are grouped by the subsystem or pathway that their identifiers have in BiGG, VMH, KEGG or MetaCyc, so a group may be only a fragment of its pathway.

- PPi [cytosol] + H+ [cytosol] => PPi [extracellular] + H+ [extracellular]. phosphate ABC transporter permease protein, encoded by XP_001614191.1.
- NADH [cytosol] + NADP [cytosol] + 2 H+ [extracellular] <=> NAD [cytosol] + NADPH [cytosol] + 2 H+ [cytosol]. NAD(P) transhydrogenase (periplasm) (EC 1.6.1.1), encoded by XP_001615855.1.
- H2O [cytosol] + ATP [cytosol] + L-Leucine [extracellular] => ADP [cytosol] + Phosphate [cytosol] + H+ [cytosol] + L-Leucine [cytosol]. nonpolar-amino-acid-transporting ATPase (EC 3.6.3.22), encoded by XP_001615146.1.
- 0.5 O2 [cytosol] + 2.5 H+ [cytosol] + Ubiquinol-8 [cytosol] => H2O [cytosol] + 2.5 H+ [extracellular] + Ubiquinone-8 [cytosol]. cytochrome oxidase bo3 (ubiquinol-8: 2.5 protons), encoded by XP_001615997.1 and YP_272128.1.
- Phosphate [cytosol] + H+ [cytosol] => Phosphate [extracellular] + H+ [extracellular]. Inorganic phosphate transporter (EC 2.A.20.-.-), encoded by XP_001614191.1.
- H+ [extracellular] + K+ [extracellular] + Cd2+ [cytosol] <=> H+ [cytosol] + K+ [cytosol] + Cd2+ [extracellular]. cadminum transport out via antiport, encoded by XP_001617163.1.
- 0.5 O2 [cytosol] + 2 H+ [cytosol] + Menaquinol 8 [cytosol] => H2O [cytosol] + 2 H+ [extracellular] + Menaquinone 8 [cytosol]. cytochrome oxidase bd (menaquinol-8: 2 protons) (periplasm), encoded by YP_272128.1 or XP_001615997.1.
- 0.5 O2 [cytosol] + 6 H+ [cytosol] + 2 Cytochrome c2+ [cytosol] => H2O [cytosol] + 4 H+ [extracellular] + 2 Cytochrome c3+ [cytosol]. cytochrome-c oxidase (H+/e- = 2) (EC 1.9.3.1), encoded by YP_272127.1 and XP_001616665.1.
- H2O [cytosol] + ATP [cytosol] + L-Isoleucine [extracellular] => ADP [cytosol] + Phosphate [cytosol] + H+ [cytosol] + L-Isoleucine [cytosol]. nonpolar-amino-acid-transporting ATPase (EC 3.6.3.22), encoded by XP_001615146.1.
- H2O [cytosol] + ATP [cytosol] + L-Valine [extracellular] => ADP [cytosol] + Phosphate [cytosol] + H+ [cytosol] + L-Valine [cytosol]. nonpolar-amino-acid-transporting ATPase (EC 3.6.3.22), encoded by XP_001615146.1.
- H2O [cytosol] => H2O [extracellular]. H2Ot5, no gene assigned.
- H2O [cytosol] + ATP [cytosol] + Mg [extracellular] => ADP [cytosol] + Phosphate [cytosol] + H+ [cytosol] + Mg [cytosol]. Mg2+-importing ATPase (EC 3.6.3.2, 7.2.2.m), no gene assigned.
- H2O [cytosol] + ATP [cytosol] + fe3 [extracellular] => ADP [cytosol] + Phosphate [cytosol] + H+ [cytosol] + fe3 [cytosol]. ATP phosphohydrolase (ferric-ion-transporting) (EC 3.6.3.30, 7.2.2.e), no gene assigned.
- O2 [extracellular] <=> O2 [cytosol]. O2 transport via diffusion, no gene assigned.
- Methanol [extracellular] <=> Methanol [cytosol]. Methanol diffusion, no gene assigned.
- CO2 [extracellular] <=> CO2 [cytosol]. CO2 transporter via diffusion, no gene assigned.
- Ca2+ [extracellular] + H+ [cytosol] => Ca2+ [cytosol] + H+ [extracellular]. calcium transport in/out via proton antiporter (EC 2.A.19.-.-), no gene assigned.
- H2O [cytosol] + ATP [cytosol] + Cu2+ [extracellular] => ADP [cytosol] + Phosphate [cytosol] + Cu2+ [cytosol] + H+ [cytosol]. Copper transport via ABC system, no gene assigned.
- H2O [cytosol] + ATP [cytosol] + Phosphate [extracellular] => ADP [cytosol] + 2 Phosphate [cytosol] + H+ [cytosol]. phosphate-transporting ATPase (EC 3.6.3.27, 3.A.1.7.-, 7.3.2.1), no gene assigned.
- Co2+ [extracellular] => Co2+ [cytosol]. cobalt (Co+2) transport via diffusion (extracellular to periplasm), no gene assigned.
- D-Glucose [extracellular] + Phosphoenolpyruvate [cytosol] => Pyruvate [cytosol] + D-glucose-6-phosphate [cytosol]. D-glucose transport via PEP:Pyr PTS, no gene assigned.
- H2O [cytosol] + ATP [cytosol] + Mn2+ [extracellular] => ADP [cytosol] + Phosphate [cytosol] + Mn2+ [cytosol] + H+ [cytosol]. ABC-type manganese permease complex (EC 3.6.3.35, 3.A.1.15.-, 7.2.2.c), no gene assigned.
- H+ [cytosol] + 2 Cl- [extracellular] => H+ [extracellular] + 2 Cl- [cytosol]. Chloride/proton antiport, no gene assigned.
- H+ [extracellular] + Fe2+ [extracellular] => H+ [cytosol] + Fe2+ [cytosol]. Transport of Fe2+, no gene assigned.
- H2O [cytosol] + ATP [cytosol] + Zn2+ [extracellular] => ADP [cytosol] + Phosphate [cytosol] + Zn2+ [cytosol] + H+ [cytosol]. zinc transport via ABC system (EC 3.A.1.15.-, 7.2.2.s), encoded by XP_001614021.1.
- Zn2+ [cytosol] + H+ [extracellular] + K+ [extracellular] <=> Zn2+ [extracellular] + H+ [cytosol] + K+ [cytosol]. ZN2t4, encoded by XP_001617163.1.
- cytochrome-aa-red [cytosol] + 0.5 O2 [cytosol] + 4 H+ [cytosol] => cytochrome-aa-ox [cytosol] + H2O [cytosol] + 2 H+ [extracellular]. cytochrome-aa oxidase (2 protons translocated), no gene assigned.
- Menaquinol 8 [cytosol] + cytochrome-aa-ox [cytosol] => 2 H+ [extracellular] + Menaquinone 8 [cytosol] + cytochrome-aa-red [cytosol]. cytochrome-aa reductase (menaquinol: 2 protons), no gene assigned.

Subsystem: Transport